P3_C4 (Mvgnu/glyclact): Nucleotides and nucleic acids
Organism: an organism or community that the file does not name
14 reactions and 11 genes.
The model file names no subsystems; reactions are grouped by the subsystem or pathway that their identifiers have in BiGG, VMH, KEGG or MetaCyc, so a group may be only a fragment of its pathway.

1. 3  nucleotidase  3  AMP (3NUCLE1), EC 3.1.3.6
   3 AMP + H2O <=> Adenosine + Phosphate  (cytosol)
   Genes: ACBEEBDG_01304

2. 3  nucleotidase  3  UMP (3NUCLE2), EC 3.1.3.6
   3 UMP + H2O <=> Phosphate + Uridine  (cytosol)
   Genes: ACBEEBDG_01304 or ACBEEBDG_04918

3. 3  nucleotidase  3  cMP (3NUCLE3), EC 3.1.3.6
   3 CMP + H2O <=> Cytidine + Phosphate  (cytosol)
   Genes: ACBEEBDG_01304 or ACBEEBDG_04918

4. 3  nucleotidase  guanosine 3  phosphate (3NUCLE4), EC 3.1.3.6
   Guanosine 3 phosphate + H2O <=> Guanosine + Phosphate  (cytosol)
   Genes: ACBEEBDG_01304 or ACBEEBDG_04918

5. Deoxycytidine kinase (ADADir), EC 2.7.1.145, 2.7.1.213, 2.7.1.74
   ATP + Deoxycytidine => ADP + DCMP + H+  (cytosol)
   Genes: ACBEEBDG_06694 or ACBEEBDG_07565

6. Deoxyinosine kinase (DINSK)
   ATP + Deoxyinosine => ADP + DIMP C10H12N4O7P + H+  (cytosol)
   Genes: ACBEEBDG_07566

7. NAD kinase  GTP (NADK1), EC 2.7.1.23
   GTP + NAD+ => GDP + H+ + NADP+  (cytosol)
   Genes: ACBEEBDG_07212

8. NAD kinase  dATP (NADK2), EC 2.7.1.23
   DATP + NAD+ => DADP + H+ + NADP+  (cytosol)
   Genes: ACBEEBDG_07212

9. NAD kinase  dGTP (NADK3), EC 2.7.1.23
   DGTP + NAD+ => DGDP + H+ + NADP+  (cytosol)
   Genes: ACBEEBDG_07212

10. NAD kinase  dCTP (NADK4), EC 2.7.1.23
   DCTP + NAD+ => DCDP + H+ + NADP+  (cytosol)
   Genes: ACBEEBDG_07212

11. NAD kinase  dTTP (NADK5), EC 2.7.1.23
   DTTP + NAD+ => DTDP + H+ + NADP+  (cytosol)
   Genes: ACBEEBDG_07212

12. Phosphoribosylformylglycinamidine synthase (PRFGS_1), EC 6.3.5.3
   ATP + N2-Formyl-N1-(5-phospho-D-ribosyl)glycinamide + L-Glutamine + H2O => ADP + 2-(Formamido)-N1-(5-phospho-D-ribosyl)acetamidine + L-Glutamate + 2 H+ + Phosphate  (cytosol)
   Genes: ACBEEBDG_04124 and ACBEEBDG_04125 and ACBEEBDG_04126

13. Phosphoribosylaminoimidazole synthetase (PRAIS_1), EC 6.3.3.1
   ATP + 2-(Formamido)-N1-(5-phospho-D-ribosyl)acetamidine => ADP + 5-amino-1-(5-phospho-D-ribosyl)imidazole + H+ + Phosphate  (cytosol)
   Genes: ACBEEBDG_04128

14. Uricase (URIC), EC 1.7.3.3
   2 H2O + O2 + Urate => Allantoin + CO2 + Hydrogen peroxide  (cytosol)
   Genes: ACBEEBDG_05866